Cardiolipin Biosynthesis CL(13:0/14:0/i-15:0/i-20:0) (SMP0666457)

Organism: Rattus norvegicus
Category: Metabolite Pathway / Metabolic
Propagated by homology from SMP0225769

Description:
Cardiolipin (CL) is an important component of the inner mitochondrial membrane where it constitutes about 20% of the total lipid composition. It is essential for the optimal function of numerous enzymes that are involved in mitochondrial energy metabolism (Wikipedia). Cardiolipin biosynthesis occurs mainly in the mitochondria, but there also exists an alternative synthesis route for CDP-diacylglycerol that takes place in the endoplasmic reticulum. This second route may supplement this pathway. All membrane-localized enzymes are coloured dark green in the image. First, dihydroxyacetone phosphate (or glycerone phosphate) from glycolysis is used by the cytosolic enzyme glycerol-3-phosphate dehydrogenase [NAD(+)] to synthesize sn-glycerol 3-phosphate. Second, the mitochondrial outer membrane enzyme glycerol-3-phosphate acyltransferase esterifies an acyl-group to the sn-1 position of sn-glycerol 3-phosphate to form 1-acyl-sn-glycerol 3-phosphate (lysophosphatidic acid or LPA). Third, the enzyme 1-acyl-sn-glycerol-3-phosphate acyltransferase converts LPA into phosphatidic acid (PA or 1,2-diacyl-sn-glycerol 3-phosphate) by esterifying an acyl-group to the sn-2 position of the glycerol backbone. PA is then transferred to the inner mitochondrial membrane to continue cardiolipin synthesis. Fourth, magnesium-dependent phosphatidate cytidylyltransferase catalyzes the conversion of PA into CDP-diacylglycerol. Fifth, CDP-diacylglycerol--glycerol-3-phosphate 3-phosphatidyltransferase synthesizes phosphatidylglycerophosphate (PGP). Sixth, phosphatidylglycerophosphatase and protein-tyrosine phosphatase dephosphorylates PGP to form phosphatidylglycerol (PG). Last, cardiolipin synthase catalyzes the synthesis of cardiolipin by transferring a phosphatidyl group from a second CDP-diacylglycerol to PG. It requires a divalent metal cation cofactor.

References:
PMID 15057822, PMID 22673903, PMID 15489334, PMID 15632090